Aminobenzoate degradation in Escherichia coli 93 001
Subsystem of AGORA2 Escherichia coli 93 001, a genome-scale metabolic model of Escherichia coli 93 001, version 2.01. It holds 4 reactions and 7 genes.

1. 4 hydroxybenzoate carboxy lyase phenol forming
   4-hydroxybenzoate + H+ <-> CO2 + Phenol  (cytosol)
   Genes: EC93001_RS27585

2. 4-Nitrophenyl phosphate phosphohydrolase, EC 3.1.3.1, 3.1.3.2, 3.1.3.41
   4-nitrophenyl phosphate(2-) + H2O -> H+ + phosphate + 4-Hydroxynitrobenzene, p-Nitrophenol  (cytosol)
   Genes: (EC93001_RS03530 or WP_001301493.1) or (WP_000985542.1 or WP_000114286.1)

3. ATP:anthranilate N-adenylyltransferase
   anthranilate + ATP <-> N-Adenylylanthranilate + Diphosphate  (cytosol)
   Genes: EC93001_RS02090

4. Acylamide aminohydrolase, EC 3.5.1.4
   Benzamide + H2O -> benzoate + Ammonium  (cytosol)
   Genes: EC93001_RS02545

Genes: EC93001_RS27585, EC93001_RS03530, WP_001301493.1, WP_000985542.1, WP_000114286.1, EC93001_RS02090, EC93001_RS02545